Path2Models BMID000000141802: Porphyrin and chlorophyll metabolism
Organism: Yersinia pestis KIM10+
22 reactions and 20 genes.
The model assigns no subsystems; reactions are grouped by the KEGG pathway of their KEGG reaction, so a group may be only a fragment of its pathway. Arrows are two-way because the pipeline did not curate directions.

reaction | equation | compartment | EC | gene rule | PMID
protoheme IX farnesyltransferase | H2O + heme b + Farnesyl diphosphate <-> diphosphate(3-) + ferroheme o | intracellular | 2.5.1.- | y1018 | -
L-glutamate:tRNA(Glu) ligase (AMP-forming) | ATP + L-glutamate + tRNA(Glu) <-> diphosphate(3-) + AMP + L-glutamyl-tRNA(Glu) | intracellular | 6.1.1.17, 6.1.1.24 | y1498 | -
L-glutamate-semialdehyde: NADP+ oxidoreductase(L-glutamyl-tRNA(Glu)-forming) | H(+) + NADPH + L-glutamyl-tRNA(Glu) <-> (S)-4-amino-5-oxopentanoic acid zwitterion + NADP(+) + tRNA(Glu) | intracellular | 1.2.1.70 | y2291 | -
(S)-4-Amino-5-oxopentanoate 4,5-aminomutase | 5-aminolevulinate <-> (S)-4-amino-5-oxopentanoic acid zwitterion | intracellular | 5.4.3.8 | y0799 | -
protoheme ferro-lyase (protoporphyrin-forming) | 2 H(+) + heme b <-> Fe(2+) + Protoporphyrin | intracellular | 4.99.1.1 | y1066 | -
Fe(II):oxygen oxidoreductase | 4 H(+) + 4 Fe(2+) + dioxygen <-> 4 Fe(3+) + 2 H2O | intracellular | 1.16.3.1 | y2524 | -
S-Adenosyl-L-methionine:uroporphyrin-III C-methyltransferase | H(+) + 2 H(+) + siroheme <-> Fe(2+) + sirohydrochlorin | intracellular | 4.99.1.4 | y3941 | -
S-Adenosyl-L-methionine:uroporphyrin-III C-methyltransferase | H(+) + NADH(2-) + sirohydrochlorin <-> NAD(+) + dihydrosirohydrochlorin | intracellular | 1.3.1.76, 2.1.1.107 | y3941 | -
S-adenosyl-L-methionine:uroporphyrin-III C-methyltransferase | H(+) + 2 S-adenosyl-L-homocysteine + dihydrosirohydrochlorin <-> 2 S-adenosyl-L-methionine + uroporphyrinogen III(8-) | intracellular | 2.1.1.107 | y0379 or y3941 | -
coproporphyrinogen-III:S-adenosyl-L-methionine oxidoreductase(decarboxylating) | 2 CO(2) + 2 5'-deoxyadenosine + protoporphyrinogen(2-) + 2 L-methionine zwitterion <-> 2 S-adenosyl-L-methionine + coproporphyrinogen III(4-) | intracellular | 1.3.99.22 | y0547 or y3332 or y3807 or y1451 | -
Coproporphyrinogen:oxygen oxidoreductase(decarboxylating) | 2 H(+) + dioxygen + coproporphyrinogen III(4-) <-> 2 CO(2) + 2 H2O + protoporphyrinogen(2-) | intracellular | 1.3.3.3 | y1451 or y0547 or y3332 or y3807 | -
Uroporphyrinogen-III carboxy-lyase | 4 H(+) + uroporphyrinogen III(8-) <-> 4 CO(2) + coproporphyrinogen III(4-) | intracellular | 4.1.1.37 | y0496 | -
Uroporphyrinogen I carboxy-lyase | 4 H(+) + uroporphyrinogen I <-> 4 CO(2) + coproporphyrinogen I | intracellular | 4.1.1.37 | y0496 | -
protoporphyrinogen IX:menaquinone oxidoreductase | Protoporphyrin + 3 Menaquinol <-> protoporphyrinogen(2-) + 3 Menaquinone | intracellular | 1.3.5.3 | y0469 | -
protoporphyrinogen-IX:oxygen oxidoreductase | 3 hydrogen peroxide + Protoporphyrin <-> protoporphyrinogen(2-) + 3 dioxygen | intracellular | 1.3.3.4 | y0469 | -
Hydroxymethylbilane hydro-lyase(cyclizing) | H2O + uroporphyrinogen III(8-) <-> preuroporphyrinogen(8-) | intracellular | 4.2.1.75 | y0380 | -
porphobilinogen:(4-[2-carboxyethyl]-3-[carboxymethyl]pyrrol-2-yl)methyltransferase (hydrolysing) | H2O + 4 porphobilinogen(1-) <-> 4 NH4(+) + preuroporphyrinogen(8-) | intracellular | 2.5.1.61, 4.2.1.24, 4.3.1.8 | y0381 | -
NADH:cob(III)alamine oxidoreductase | H(+) + 2 H2O + NAD(+) + 2 cob(II)alamin <-> 2 H(+) + NADH(2-) + 2 hydroxocobalamin | intracellular | 1.16.1.3 | y0462 | -
5-aminolevulinate hydro-lyase (adding 5-aminolevulinate and cyclizing; porphobilinogen-forming) | H(+) + 2 H2O + porphobilinogen(1-) <-> 2 5-aminolevulinate | intracellular | 4.2.1.24 | y0459 | -
hydrogenobyrinic-acid-a,c-diamide:cobalt cobalt-ligase (ADP-forming) | H2O + ATP + Co(2+) + hydrogenobyrinate a,c-diamide <-> 3 H(+) + ADP + phosphate + cob(II)yrinic acid a,c diamide(4-) | intracellular | 6.6.1.2 | Y1105_pl | -
ATP:cob(I)yrinic acid-a,c-diamide Cobeta-adenosyltransferase | H(+) + ATP + Cob(I)yrinate a,c diamide <-> adenosylcob(III)yrinate a,c-diamide + triphosphate(4-) | intracellular | 2.5.1.17 | y2055 | -
ATP:cobinamide Cobeta-adenosyltransferase | H(+) + cob(I)inamide + ATP <-> triphosphate(4-) + adenosylcobinamide | intracellular | 2.5.1.17 | y2055 | -